One subsystem of AGORA2 Aeromonas veronii AMC35, a genome-scale metabolic model of Aeromonas veronii AMC35, version 2.01: 19 reactions and 18 genes.

- Glyceraldehyde 3-phosphate + proton + Pyruvate => Carbon dioxide + 1-deoxy-D-xylulose 5-phosphate in the cytosol. 1-deoxy-D-xylulose 5-phosphate synthase (EC 4.1.3.37), encoded by 1073385.3.1291.peg. MetaNetX MNXR55306.
- 1-deoxy-D-xylulose 5-phosphate + proton + Nicotinamide adenine dinucleotide phosphate - reduced <=> 2-C-methyl-D-erythritol 4-phosphate + Nicotinamide adenine dinucleotide phosphate in the cytosol. 1-deoxy-D-xylulose reductoisomerase, reversible (EC 1.1.1.267), encoded by HMPREF1170_RS07135 or WP_005358673.1. MetaNetX MNXR1818.
- 2-C-methyl-D-erythritol 4-phosphate + CTP + proton => 4-(cytidine 5-diphospho)-2-C-methyl-D-erythritol + Diphosphate in the cytosol. 2-C-methyl-D-erythritol 4-phosphate cytidylyltransferase (EC 2.7.7.60), encoded by HMPREF1170_RS18965 or WP_005362785.1. MetaNetX MNXR69431.
- 4-(cytidine 5-diphospho)-2-C-methyl-D-erythritol + ATP => 2-phospho-4-(cytidine 5-diphospho)-2-C-methyl-D-erythritol + ADP + proton in the cytosol. 4-(cytidine 5-diphospho)-2-C-methyl-D-erythritol kinase (EC 2.7.1.148), encoded by HMPREF1170_RS17475. MetaNetX MNXR1102.
- 2-phospho-4-(cytidine 5-diphospho)-2-C-methyl-D-erythritol => 2-C-methyl-D-erythritol 2,4-cyclodiphosphate + CMP in the cytosol. 2-C-methyl-D-erythritol 2,4-cyclodiphosphate synthase (EC 4.6.1.12), encoded by HMPREF1170_RS18960 or WP_005362783.1. MetaNetX MNXR3474.
- 2-C-methyl-D-erythritol 2,4-cyclodiphosphate + Nicotinamide adenine dinucleotide - reduced => 1-hydroxy-2-methyl-2-(E)-butenyl 4-diphosphate + Water + Nicotinamide adenine dinucleotide in the cytosol. 2C-methyl-D-erythritol 2,4 cyclodiphosphate dehydratase (EC 1.17.7.1), encoded by HMPREF1170_RS10320. MetaNetX MNXR55700.
- 1-hydroxy-2-methyl-2-(E)-butenyl 4-diphosphate + proton + Nicotinamide adenine dinucleotide - reduced => Dimethylallyl diphosphate + Water + Nicotinamide adenine dinucleotide in the cytosol. 1-hydroxy-2-methyl-2-(E)-butenyl 4-diphosphate reductase (dmpp) (EC 1.17.1.2), encoded by HMPREF1170_RS05135 or WP_005358029.1. MetaNetX MNXR68731.
- Aspulvinone E + 2 Dimethylallyl diphosphate <=> Aspulvinone H + 2 Diphosphate in the cytosol. Dimethylallyl-diphosphate:aspulvinone-E dimethylallyltransferase, encoded by HMPREF1170_RS02975.
- 1-hydroxy-2-methyl-2-(E)-butenyl 4-diphosphate + proton + Nicotinamide adenine dinucleotide phosphate - reduced <=> Dimethylallyl diphosphate + Water + Nicotinamide adenine dinucleotide phosphate in the cytosol. 4-hydroxy-3-methylbut-2-enyl diphosphate reductase (NADP), reversible (EC 1.17.1.2), encoded by WP_005358029.1 or HMPREF1170_RS05135. MetaNetX MNXR71767.
- Dimethylallyl diphosphate + Leachianone G <=> Diphosphate + Sophoraflavanone G in the cytosol. dimethylallyl-diphosphate:leachianone-G 2-dimethylallyltransferase, encoded by HMPREF1170_RS05925 or WP_050552781.1.
- Dimethylallyl diphosphate + Naringenin <=> Flavaprenin + Diphosphate in the cytosol. dimethylallyl-diphosphate:naringenin 8-dimethylallyltransferase, encoded by HMPREF1170_RS20110.
- 1-hydroxy-2-methyl-2-(E)-butenyl 4-diphosphate + proton + Nicotinamide adenine dinucleotide - reduced => Water + Isopentenyl diphosphate + Nicotinamide adenine dinucleotide in the cytosol. 1-hydroxy-2-methyl-2-(E)-butenyl 4-diphosphate reductase (ipdp) (EC 1.17.1.2), encoded by HMPREF1170_RS05135 or WP_005358029.1. MetaNetX MNXR55660.
- 2-trans,6-trans,10-trans-geranylgeranyl diphosphate(3-) + Isopentenyl diphosphate => all-trans-Pentaprenyl diphosphate + Diphosphate in the cytosol. geranylgeranyltranstransferase (EC 2.5.1.81), encoded by WP_005339034.1 or HMPREF1170_RS05955. MetaNetX MNXR71442.
- Isopentenyl diphosphate + all-trans-Pentaprenyl diphosphate => all-trans-Hexaprenyl diphosphate + Diphosphate in the cytosol. trans-pentaprenyltranstransferase (EC 2.5.1.90), encoded by WP_005339034.1 or HMPREF1170_RS05955. MetaNetX MNXR74519.
- all-trans-Hexaprenyl diphosphate + Isopentenyl diphosphate => all-trans-Heptaprenyl diphosphate + Diphosphate in the cytosol. trans-hexaprenyltranstransferase (EC 2.5.1.30), encoded by WP_005339034.1 or HMPREF1170_RS05955. MetaNetX MNXR69238.
- all-trans-Heptaprenyl diphosphate + Isopentenyl diphosphate => all-trans-Octaprenyl diphosphate + Diphosphate in the cytosol. all-trans-Heptaprenyltransferase (EC 2.5.1.90), encoded by WP_005339034.1 or HMPREF1170_RS05955. MetaNetX MNXR74518.
- 1-hydroxy-2-methyl-2-(E)-butenyl 4-diphosphate + proton + Nicotinamide adenine dinucleotide phosphate - reduced => Water + Isopentenyl diphosphate + Nicotinamide adenine dinucleotide phosphate in the cytosol. isopentenyl-diphosphateNAD(P)+ oxidoreductase (EC 1.17.1.2), encoded by HMPREF1170_RS05135 or WP_005358029.1. MetaNetX MNXR57060.
- Water + O2 + Prenyl-L-cysteine => L-cysteine + Hydrogen peroxide + Prenal in the cytosol. S-prenyl-L-cysteine:oxygen oxidoreductase, encoded by WP_005333739.1.
- 4-hydroxybenzoate + all-trans-Nonaprenyl diphosphate; solanesyl diphosphate <=> Nonaprenyl-4-hydroxybenzoate + Diphosphate in the cytosol. solanesyl-diphosphate:4-hydroxybenzoate nonaprenyltransferase, encoded by HMPREF1170_RS02975.

Subsystem: Terpenoid backbone biosynthesis